One subsystem of Path2Models BMID000000142436, a genome-scale metabolic model of Liberibacter crescens (strain BT-1): 5 reactions and 9 genes.
The model assigns no subsystems; reactions are grouped by the KEGG pathway of their KEGG reaction, so a group may be only a fragment of its pathway. Arrows are two-way because the pipeline did not curate directions.

1. R07765, EC 1.3.1.93
   H(+) + NADH(2-) + (2E)-Octadecenoyl-[acp] <=> Octadecanoyl-[acyl-carrier protein] + NAD(+)  (intracellular)
   Genes: B488_01060 or B488_02950

2. R07764, EC 4.2.1.134
   H2O + (2E)-Octadecenoyl-[acp] <=> 3-Hydroxyoctadecanoyl-[acp]  (intracellular)
   Genes: B488_00490 or B488_09750

3. R07763, EC 1.1.1.100
   H(+) + 3-Oxostearoyl-[acp] + NADPH <=> 3-Hydroxyoctadecanoyl-[acp] + NADP(+)  (intracellular)
   Genes: B488_10120

4. R07759, EC 1.1.1.-, 1.1.1.211, 1.1.1.330
   H(+) + 3-oxooctadecanoyl-CoA(4-) + NADPH <=> 3-hydroxyoctadecanoyl-CoA(4-) + NADP(+)  (intracellular)
   Genes: B488_10120

5. R07762, EC 2.3.1.179, 2.3.1.199, 2.3.1.41
   CO(2) + 3-Oxostearoyl-[acp] + holo-[acyl-carrier protein] <=> carboxyacetyl-[acyl-carrier protein] + palmitoyl-[acyl-carrier protein]  (intracellular)
   Genes: B488_09730 or B488_09740 or B488_10100 or B488_01070

Genes: B488_01060, B488_02950, B488_00490, B488_09750, B488_09730, B488_09740, B488_10100, B488_01070, B488_10120

Subsystem: Biosynthesis of unsaturated fatty acids